One subsystem of 1870984.4 (emmamglass/ProbioticsAndWomensHealth), a genome-scale metabolic model of Anaerococcus mediterraneensis: 11 reactions and 9 genes.
The model file names no subsystems; reactions are grouped by the subsystem or pathway that their identifiers have in BiGG, VMH, KEGG or MetaCyc, so a group may be only a fragment of its pathway.
Identifiers like psab:PSAB_06520 are KEGG genes, often of other species, which seem to stand in for this genome's matching genes.

1. R05614, EC 2.1.1.64
   2-Octaprenyl-3-methyl-5-hydroxy-6-methoxy-1,4-benzoquinone + S-Adenosyl-L-methionine <=> Ubiquinone-8 + S-Adenosyl-homocysteine + 3 H+  (cytosol)
   Genes: psab:PSAB_06520 or kan:IMCC3317_05870 or aqa:D1815_04455

2. S-Adenosyl-L-Methionine:3-(All-Trans-Octaprenyl)Benzene-1,2-Diol 2-O-Methyltransferase, EC 2.1.1.222
   2-Octaprenyl-6-hydroxyphenol + S-Adenosyl-L-methionine <=> 2-Octaprenyl-6-methoxyphenol + S-Adenosyl-homocysteine + H+  (cytosol)
   Genes: psab:PSAB_06520 or kan:IMCC3317_05870 or aqa:D1815_04455

3. S-Adenosyl-L-Methionine:3-Polyprenylcatechol 1-O-Methyltransferase;, EC 2.1.1.-, 2.1.1.222
   3-Polyprenylcatechol + S-Adenosyl-L-methionine <=> 2-Polyprenyl-6-methoxyphenol + S-Adenosyl-homocysteine + H+  (cytosol)
   Genes: psab:PSAB_06520 or kan:IMCC3317_05870 or aqa:D1815_04455

4. R08781, EC 2.1.1.114, 2.1.1.64
   2-Polyprenyl-3-methyl-5-hydroxy-6-methoxy-1,4-benzoquinone + S-Adenosyl-L-methionine <=> S-Adenosyl-homocysteine + Q  (cytosol)
   Genes: psab:PSAB_06520 or kan:IMCC3317_05870 or aqa:D1815_04455

5. R08774, EC 2.1.1.201
   2-Polyprenyl-6-methoxy-1,4-benzoquinone + S-Adenosyl-L-methionine <=> 2-Polyprenyl-3-methyl-6-methoxy-1,4-benzoquinone + S-Adenosyl-homocysteine + H+  (cytosol)
   Genes: bcz:pE33L466_0386 or fbe:FF125_20465

6. S-Adenosyl-L-Methione:Demethylmenaquinone Methyltransferase, EC 2.1.1.163
   2dmmq7 + S-Adenosyl-L-methionine <=> S-Adenosyl-homocysteine + H+ + mql7  (cytosol)
   Genes: bcz:pE33L466_0386 or fbe:FF125_20465

7. S-adenosyl-L-methione:demethylmenaquinol methyltransferase, EC 2.1.1.163
   Demethylmenaquinol + S-Adenosyl-L-methionine <=> S-Adenosyl-homocysteine + H+ + Menaquinol  (cytosol)
   Genes: bcz:pE33L466_0386 or fbe:FF125_20465

8. Nadh:Menaquinone Oxidoreductase, EC 1.6.5.2
   mql7 + NADH + H+ <=> Menaquinol + NAD  (cytosol)
   Genes: dat:HRM2_16600 or mpd:MCP_2752

9. Tyrosine Transaminase, EC 2.6.1.1, 2.6.1.5, 2.6.1.57
   L-Tyrosine + 2-Oxoglutarate <=> p-hydroxyphenylpyruvate + L-Glutamate  (cytosol)
   Genes: apr:Apre_1502 or mdv:C5Q96_00430

10. rxn03397_c, EC 2.1.1.201
   2-Octaprenyl-6-methoxy-1,4-benzoquinone + S-Adenosyl-L-methionine => 2-Octaprenyl-3-methyl-6-methoxy-1,4-benzoquinone + S-Adenosyl-homocysteine + H+  (cytosol)
   Genes: bcz:pE33L466_0386 or fbe:FF125_20465

11. rxn04674, EC 2.1.1.163
   Demethylphylloquinone + S-Adenosyl-L-methionine => Vitamin K1 + S-Adenosyl-homocysteine + H+  (cytosol)
   Genes: bcz:pE33L466_0386 or fbe:FF125_20465

Subsystem: Ubiquinone and other terpenoid-quinone biosynthesis